One subsystem of SRR9206254.asm1 (Gibbons-Lab/2021_microbiome_course_data), a genome-scale metabolic model of an organism or community that the file does not name: 4 reactions and 5 genes.
The model file names no subsystems; reactions are grouped by the subsystem or pathway that their identifiers have in BiGG, VMH, KEGG or MetaCyc, so a group may be only a fragment of its pathway.

1. Anthranilate synthase 2, EC 4.1.3.27
   Chorismate + Ammonium → Anthranilate + H2O + H+ + Pyruvate  (cytosol)
   Genes: k141_750_91 or k141_750_92 or (k141_750_91 and k141_750_92)

2. L-Arogenate hydro-lyase, EC 4.2.1.51, 4.2.1.91
   L-Arogenate → CO2 + H2O + L-Phenylalanine  (cytosol)
   Genes: k141_275_6

3. Quinate dehydrogenase  NADP
   Nicotinamide adenine dinucleotide phosphate + Quinate ⇌ 3-Dehydroquinate + H+ + Nicotinamide adenine dinucleotide phosphate - reduced  (cytosol)
   Genes: k141_687_33

4. SKDH_1
   3-Dehydroshikimate + H+ + Nicotinamide adenine dinucleotide - reduced → Nicotinamide adenine dinucleotide + Shikimate  (cytosol)
   Genes: k141_385_1

Subsystem: Phenylalanine, tyrosine and tryptophan biosynthesis